Pathway: Exopolysaccharide biosynthesis - Geobacillus sp. Y4.1MC1
KEGG pathway gmc00543
Organism: Geobacillus sp. Y4.1MC1 (Prokaryotes > Bacteria > Bacilli > Geobacillus)
Projected from a reference pathway through KEGG orthologs, so not all of it need apply to this organism.
Only part of this genome's gene assignments is listed here.
Class: Metabolism > Glycan biosynthesis and metabolism

## Genes
GY4MC1_0088: serine O-acetyltransferase [K00640; EC 2.3.1.30]
GY4MC1_0321: Glycosyl transferase, family 4, conserved region [K02851; EC 2.7.8.33, 2.7.8.35]
